Pentose phosphate pathway in Bacillus atrophaeus (strain 1942)
Subsystem of Path2Models BMID000000140542, a genome-scale metabolic model of Bacillus atrophaeus (strain 1942). It holds 35 reactions and 49 genes.
The model assigns no subsystems; reactions are grouped by the KEGG pathway of their KEGG reaction, so a group may be only a fragment of its pathway. Arrows are two-way because the pipeline did not curate directions.

1. D-fructose-1,6-bisphosphate D-glyceraldehyde-3-phosphate-lyase (glycerone-phosphate-forming) (MNXR2184_i), EC 4.1.2.13
   D-fructofuranose 1,6-bisphosphate(4-) <-> D-glyceraldehyde 3-phosphate + glycerone phosphate  (intracellular)
   Genes: BATR1942_16520 or MetaCyc_GHTA_3321_MONOMER
   KEGG R01068, R01070

2. 2-dehydro-3-deoxy-D-gluconate-6-phosphate D-glyceraldehyde-3-phosphate-lyase (MNXR1488_i), EC 4.1.2.-, 4.1.2.14
   pyruvate + D-glyceraldehyde 3-phosphate <-> 2-dehydro-3-deoxy-6-phosphonato-D-gluconate(3-)  (intracellular)
   Genes: BATR1942_08905 or MetaCyc_GHTA_1782_MONOMER
   KEGG R05605

3. ATP:2-dehydro-3-deoxy-D-gluconate 6-phosphotransferase (MNXR1485_i), EC 2.7.1.45
   H(+) + 2-dehydro-3-deoxy-6-phosphonato-D-gluconate(3-) + ADP <-> ATP + 2-dehydro-3-deoxy-D-gluconate  (intracellular)
   Genes: BATR1942_08910 or MetaCyc_GHTA_1783_MONOMER
   KEGG R01541

4. 6-Phospho-D-gluconate hydro-lyase(2-dehydro-3-deoxy-6-phospho-D-gluconate-forming) (MNXR1874_i), EC 4.2.1.12
   H2O + 2-dehydro-3-deoxy-6-phosphonato-D-gluconate(3-) <-> 6-phosphonatooxy-D-gluconate  (intracellular)
   Genes: MetaCyc_GHTA_1758_MONOMER
   KEGG R02036

5. 6-phospho-D-gluconate:NADP+ 2-oxidoreductase (decarboxylating) (MNXR2793_i), EC 1.1.1.-, 1.1.1.44
   CO(2) + D-ribulose 5-phosphate(2-) + NADPH <-> 6-phosphonatooxy-D-gluconate + NADP(+)  (intracellular)
   Genes: BATR1942_10240 or BATR1942_18025 or MetaCyc_GHTA_2049_MONOMER or MetaCyc_GHTA_3620_MONOMER
   KEGG R01528

6. 6-Phospho-D-glucono-1,5-lactone lactonohydrolase (MNXR4190_i), EC 3.1.1.31
   H2O + 6-O-phosphono-D-glucono-1,5-lactone <-> H(+) + 6-phosphonatooxy-D-gluconate  (intracellular)
   Genes: BATR1942_04190 or MetaCyc_GHTA_859_MONOMER
   KEGG R02035

7. ATP:D-Gluconate 6-phosphotransferase (MNXR2794_i), EC 2.7.1.12
   H(+) + 6-phosphonatooxy-D-gluconate + ADP <-> ATP + D-gluconate  (intracellular)
   Genes: BATR1942_18015 or MetaCyc_GHTA_3618_MONOMER
   KEGG R01737

8. D-gluconate:NADP+ 2-oxidoreductase (MNXR6884_i), EC 1.1.1.215
   H(+) + 2-dehydro-D-gluconate + NADPH <-> D-gluconate + NADP(+)  (intracellular)
   Genes: BATR1942_15240
   KEGG R01739

9. D-Gluconate:(acceptor) 2-oxidoreductase (MNXR59281_i), EC 1.1.99.3
   H(+) + D-gluconate + FAD <-> H(+) + FADH2 + 2-dehydro-D-gluconate  (intracellular)
   Genes: BATR1942_15240
   KEGG R01741

10. D-Glucono-1,5-lactone lactonohydrolase (MNXR5689_i), EC 3.1.1.17
   H2O + D-glucono-1,5-lactone <-> H(+) + D-gluconate  (intracellular)
   KEGG R01519

11. D-glucose-6-phosphate:NADP+ 1-oxidoreductase (MNXR2456_i), EC 1.1.1.49
   H(+) + 6-O-phosphono-D-glucono-1,5-lactone + NADPH <-> NADP(+) + beta-D-glucose 6-phosphate(2-)  (intracellular)
   Genes: BATR1942_10235 or MetaCyc_GHTA_2048_MONOMER
   KEGG R00835, R02736

12. alpha-D-Glucose 6-phosphate ketol-isomerase (MNXR6501_i), EC 5.1.3.15, 5.3.1.9
   alpha-D-glucose 6-phosphate(2-) <-> beta-D-glucose 6-phosphate(2-)  (intracellular)
   Genes: BATR1942_13520
   KEGG R02739

13. beta-D-Glucose:NADP+ 1-oxoreductase (MNXR6068_i), EC 1.1.1.119, 1.1.1.47
   H(+) + D-glucono-1,5-lactone + NADPH <-> beta-D-glucose + NADP(+)  (intracellular)
   Genes: BATR1942_20675 or MetaCyc_GHTA_4178_MONOMER
   KEGG R01521

14. beta-D-Glucose:NAD+ 1-oxoreductase (MNXR14840_i), EC 1.1.1.118, 1.1.1.47
   H(+) + NADH(2-) + D-glucono-1,5-lactone <-> beta-D-glucose + NAD(+)  (intracellular)
   Genes: BATR1942_20675
   KEGG R01520

15. beta-D-Glucose:oxygen 1-oxidoreductase (MNXR6933_i), EC 1.1.3.4, 1.1.3.5
   beta-D-glucose + dioxygen <-> hydrogen peroxide + D-glucono-1,5-lactone  (intracellular)
   Genes: BATR1942_20675
   KEGG R01522

16. D-glyceraldehyde 3-phosphate:NADP+ oxidoreductase (MNXR6972_i), EC 1.2.1.9
   H2O + NADP(+) + D-glyceraldehyde 3-phosphate <-> 2 H(+) + 3-phospho-D-glycerate + NADPH  (intracellular)
   Genes: MetaCyc_GHTA_3010_MONOMER
   KEGG R01058

17. 2-deoxy-D-ribose-5-phosphate acetaldehyde-lyase (D-glyceraldehyde-3-phosphate-forming) (MNXR1794_i), EC 4.1.2.4
   D-glyceraldehyde 3-phosphate + acetaldehyde <-> 2-deoxy-D-ribofuranose 5-phosphate(2-)  (intracellular)
   Genes: BATR1942_17750 or MetaCyc_GHTA_3565_MONOMER
   KEGG R01066

18. R02750 (MNXR34453_i), EC 2.7.1.15
   H(+) + 2-deoxy-D-ribofuranose 5-phosphate(2-) + ADP <-> ATP + Deoxyribose  (intracellular)
   Genes: BATR1942_15865
   KEGG R02750

19. 2-deoxy-D-ribose 1-phosphate 1,5-phosphomutase (MNXR4396_i), EC 5.4.2.7
   2-deoxy-alpha-D-ribose 1-phosphate(2-) <-> 2-deoxy-D-ribofuranose 5-phosphate(2-)  (intracellular)
   Genes: BATR1942_10030 or MetaCyc_GHTA_2009_MONOMER
   KEGG R02749

20. Sedoheptulose-7-phosphate:D-glyceraldehyde-3-phosphate glycolaldehyde transferase (MNXR56324_i), EC 2.2.1.1
   sedoheptulose 7-phosphate(2-) + D-glyceraldehyde 3-phosphate <-> D-xylulose 5-phosphate(2-) + D-ribose 5-phosphate  (intracellular)
   Genes: BATR1942_06975 or MetaCyc_GHTA_1414_MONOMER
   KEGG R01641

21. ATP:D-ribose-5-phosphate diphosphotransferase (MNXR55861_i), EC 2.7.6.1
   H(+) + AMP + 5-phosphoribosyl diphosphate <-> ATP + D-ribose 5-phosphate  (intracellular)
   Genes: BATR1942_18865 or MetaCyc_GHTA_3803_MONOMER
   KEGG R01049

22. D-Ribose 1,5-phosphomutase (MNXR55844_i), EC 5.4.2.2, 5.4.2.7
   alpha-D-ribose 1-phosphate(2-) <-> D-ribose 5-phosphate  (intracellular)
   Genes: BATR1942_10030 or BATR1942_02255 or MetaCyc_GHTA_2009_MONOMER
   KEGG R01057

23. ATP:D-ribose 5-phosphotransferase (MNXR57089_i), EC 2.7.1.15
   H(+) + ADP + D-ribose 5-phosphate <-> ATP + beta-D-ribose  (intracellular)
   Genes: BATR1942_15865
   KEGG R01051

24. D-ribose-5-phosphate aldose-ketose-isomerase (MNXR55894_i), EC 5.3.1.20, 5.3.1.6
   D-ribulose 5-phosphate(2-) <-> D-ribose 5-phosphate  (intracellular)
   Genes: BATR1942_16420 or MetaCyc_GHTA_3301_MONOMER
   KEGG R01056

25. D-Ribulose-5-phosphate 3-epimerase (MNXR4653_i), EC 5.1.3.1
   D-xylulose 5-phosphate(2-) <-> D-ribulose 5-phosphate(2-)  (intracellular)
   Genes: BATR1942_05690 or MetaCyc_GHTA_1159_MONOMER
   KEGG R01529

26. D-arabino-hex-3-ulose-6-phosphate formaldehyde-lyase (D-ribulose-5-phosphate-forming) (MNXR5933_i), EC 4.1.2.-, 4.1.2.43
   D-ribulose 5-phosphate(2-) + formaldehyde <-> D-arabino-hex-3-ulose 6-phosphate(2-)  (intracellular)
   Genes: BATR1942_20410 or MetaCyc_GHTA_4125_MONOMER
   KEGG R05338

27. D-arabino-hex-3-ulose-6-phosphate isomerase (MNXR36673_i), EC 5.3.1.27
   beta-D-fructofuranose 6-phosphate(2-) <-> D-arabino-hex-3-ulose 6-phosphate(2-)  (intracellular)
   Genes: BATR1942_20405 or MetaCyc_GHTA_4124_MONOMER
   KEGG R05339, R09780

28. D-Fructose 6-phosphate:D-glyceraldehyde-3-phosphate glycolaldehyde transferase (MNXR35646_i), EC 2.2.1.1
   D-xylulose 5-phosphate(2-) + D-erythrose 4-phosphate(2-) <-> D-glyceraldehyde 3-phosphate + beta-D-fructofuranose 6-phosphate(2-)  (intracellular)
   Genes: BATR1942_06975 or MetaCyc_GHTA_1414_MONOMER
   KEGG R01067, R01830

29. sedoheptulose-7-phosphate:D-glyceraldehyde-3-phosphate glyceronetransferase (MNXR35645_i), EC 2.2.1.2
   D-erythrose 4-phosphate(2-) + beta-D-fructofuranose 6-phosphate(2-) <-> sedoheptulose 7-phosphate(2-) + D-glyceraldehyde 3-phosphate  (intracellular)
   Genes: BATR1942_16515 or MetaCyc_GHTA_3320_MONOMER
   KEGG R01827, R08575

30. D-Xylulose 5-phosphate D-glyceraldehyde-3-phosphate-lyase (adding phosphate; acetyl-phosphate-forming) (MNXR5894_i), EC 4.1.2.22, 4.1.2.9
   H2O + acetyl phosphate(2-) + D-glyceraldehyde 3-phosphate <-> D-xylulose 5-phosphate(2-) + phosphate  (intracellular)
   KEGG R01621

31. ATP:D-fructose-6-phosphate 1-phosphotransferase (MNXR39694_i), EC 2.7.1.11
   H(+) + D-fructofuranose 1,6-bisphosphate(4-) + ADP <-> ATP + beta-D-fructofuranose 6-phosphate(2-)  (intracellular)
   Genes: BATR1942_12380 or BATR1942_16505 or BATR1942_18065 or MetaCyc_GHTA_2479_MONOMER
   KEGG R00756, R04779

32. D-Fructose-1,6-bisphosphate 1-phosphohydrolase (MNXR39683_i), EC 3.1.3.11
   H2O + D-fructofuranose 1,6-bisphosphate(4-) <-> beta-D-fructofuranose 6-phosphate(2-) + phosphate  (intracellular)
   Genes: BATR1942_16505 or BATR1942_18065 or BATR1942_12380 or MetaCyc_GHTA_3318_MONOMER
   KEGG R00762, R04780

33. alpha-D-Glucose 6-phosphate ketol-isomerase (MNXR35757_i), EC 5.3.1.9
   beta-D-fructofuranose 6-phosphate(2-) <-> alpha-D-glucose 6-phosphate(2-)  (intracellular)
   Genes: BATR1942_13520 or MetaCyc_GHTA_2723_MONOMER
   KEGG R02740

34. ADP:D-fructose-6-phosphate 1-phosphotransferase (MNXR39702_i), EC 2.7.1.146
   H(+) + AMP + D-fructofuranose 1,6-bisphosphate(4-) <-> ADP + beta-D-fructofuranose 6-phosphate(2-)  (intracellular)
   Genes: BATR1942_12380 or BATR1942_16505 or BATR1942_18065
   KEGG R05805, R09084

35. ATP:(R)-glycerate 2-phosphotransferase (MNXR2757_i), EC 2.7.1.165, 2.7.1.31
   H(+) + 2-phospho-D-glycerate + ADP <-> D-glycerate + ATP  (intracellular)
   Genes: MetaCyc_GHTA_3613_MONOMER
   KEGG R08572